Saureus_iSB619 (cnapy-org/metabolic-pathway-maps): Valine, leucine, and isoleucine metabolism
Organism: an organism or community that the file does not name
13 reactions.
The model file names no subsystems; reactions are grouped by the subsystem or pathway that their identifiers have in BiGG, VMH, KEGG or MetaCyc, so a group may be only a fragment of its pathway.

1. _3-isopropylmalate dehydrogenase, EC 1.1.1.85
   3-Carboxy-2-hydroxy-4-methylpentanoate + NAD+ → 3-Carboxy-4-methyl-2-oxopentanoate + H+ + NADH  (cytosol)

2. _2-Oxo-4-methyl-3-carboxypentanoate decarboxylation, EC 1.1.1.85
   3-Carboxy-4-methyl-2-oxopentanoate + H+ → 4-Methyl-2-oxopentanoate + CO2  (cytosol)

3. leucine transaminase, EC 2.6.1.42, 2.6.1.6, 2.6.1.67
   2-Oxoglutarate + L-Leucine ⇌ 4-Methyl-2-oxopentanoate + L-Glutamate  (cytosol)

4. valine transaminase, EC 2.6.1.42, 2.6.1.6
   2-Oxoglutarate + L-Valine ⇌ 3-Methyl-2-oxobutanoate + L-Glutamate  (cytosol)

5. _3-Methyl-2-oxobutanoate:lipoamide oxidoreductase(decarboxylating and acceptor-2-methylpropanoylating), EC 1.2.4.4
   3-Methyl-2-oxobutanoate + H+ + Lipoamide ⇌ S-(2-Methylpropanoyl)-dihydrolipoamide + CO2  (cytosol)

6. _2-isopropylmalate synthase, EC 2.3.3.13
   3-Methyl-2-oxobutanoate + Acetyl-CoA + H2O → 3-Carboxy-3-hydroxy-4-methylpentanoate + CoA + H+  (cytosol)

7. _2-isopropylmalate hydratase, EC 4.2.1.33
   2-Isopropylmaleate + H2O ⇌ 3-Carboxy-3-hydroxy-4-methylpentanoate  (cytosol)

8. isoleucine transaminase, EC 2.6.1.42
   2-Oxoglutarate + L-Isoleucine ⇌ (S)-3-Methyl-2-oxopentanoate + L-Glutamate  (cytosol)

9. _2-aceto-2-hydroxybutanoate synthase, EC 2.2.1.6
   2-Oxobutanoate + H+ + Pyruvate → (S)-2-Aceto-2-hydroxybutanoate + CO2  (cytosol)

10. _3-isopropylmalate dehydratase, EC 4.2.1.33
   3-Carboxy-2-hydroxy-4-methylpentanoate ⇌ 2-Isopropylmaleate + H2O  (cytosol)

11. acetolactate synthase, EC 2.2.1.6
   H+ + 2 Pyruvate → (S)-2-Acetolactate + CO2  (cytosol)

12. Dihydroxy-acid dehydratase (2,3-dihydroxy-3-methylpentanoate), EC 4.2.1.9
   (R)-2,3-Dihydroxy-3-methylpentanoate → (S)-3-Methyl-2-oxopentanoate + H2O  (cytosol)

13. dihydroxy-acid dehydratase (2,3-dihydroxy-3-methylbutanoate), EC 4.2.1.9
   (R)-2,3-Dihydroxy-3-methylbutanoate → 3-Methyl-2-oxobutanoate + H2O  (cytosol)